EMBL GEMs Meiothermus silvanus DSM 9946: Glycine and Serine Metabolism
Organism: Meiothermus silvanus DSM 9946
10 reactions and 10 genes.
The model file names no subsystems; reactions are grouped by the subsystem or pathway that their identifiers have in BiGG, VMH, KEGG or MetaCyc, so a group may be only a fragment of its pathway.

1. Alanine glyoxylate aminotransferase  irreversible, EC 2.6.1.44
   L-Alanine + Glyoxylate ⇌ Glycine + Pyruvate  (cytosol)
   Genes: WP_013158786.1

2. Glycine hydroxymethyltransferase, reversible, EC 2.1.2.1
   L-Serine + 5,6,7,8-Tetrahydrofolate ⇌ Glycine + H2O + 5,10-Methylenetetrahydrofolate  (cytosol)
   Genes: WP_013157452.1

3. Glycine C-acetyltransferase, EC 2.3.1.37
   Acetyl-CoA + Glycine ⇌ L-2-Amino-3-oxobutanoate + Coenzyme A  (cytosol)
   Genes: WP_013159328.1

4. D-serine dehydrogenase
   Nicotinamide adenine dinucleotide phosphate + D-Serine ⇌ 2-Aminomalonate semialdehyde + H+ + Nicotinamide adenine dinucleotide phosphate - reduced  (cytosol)
   Genes: WP_013157648.1

5. L-serine dehydrogenase, EC 1.1.1.276
   Nicotinamide adenine dinucleotide phosphate + L-Serine ⇌ 2-Aminomalonate semialdehyde + H+ + Nicotinamide adenine dinucleotide phosphate - reduced  (cytosol)
   Genes: WP_013157648.1

6. Glycerate kinase, EC 2.7.1.31
   ATP + (R)-Glycerate → D-Glycerate 2-phosphate + ADP + H+  (cytosol)
   Genes: WP_013157887.1

7. Phosphoglycerate dehydrogenase, EC 1.1.1.95
   3-Phospho-D-glycerate + Nicotinamide adenine dinucleotide → 3-Phosphohydroxypyruvate + H+ + Nicotinamide adenine dinucleotide - reduced  (cytosol)
   Genes: WP_013157502.1 or WP_013158785.1

8. Phosphoserine transaminase, EC 2.6.1.52
   3-Phosphohydroxypyruvate + L-Glutamate → 2-Oxoglutarate + O-Phospho-L-serine  (cytosol)

9. Phosphoserine phosphatase (L-serine), EC 3.1.3.3
   H2O + O-Phospho-L-serine → Phosphate + L-Serine  (cytosol)
   Genes: WP_013158468.1

10. L-serine deaminase, EC 4.3.1.19
   L-Serine → Ammonium + Pyruvate  (cytosol)
   Genes: WP_013156624.1 or WP_013158755.1

Genes: WP_013158786.1, WP_013157648.1, WP_013157452.1, WP_013159328.1, WP_013157887.1, WP_013157502.1, WP_013158785.1, WP_013158468.1, WP_013156624.1, WP_013158755.1